# Cardiolipin Biosynthesis CL(8:0/19:0/i-24:0/a-25:0) (SMP0245325)

Organism: Homo sapiens
Category: Metabolite Pathway / Metabolic

## Description
Cardiolipin (CL) is an important component of the inner mitochondrial membrane where it constitutes about 20% of the total lipid composition. It is essential for the optimal function of numerous enzymes that are involved in mitochondrial energy metabolism (Wikipedia). Cardiolipin biosynthesis occurs mainly in the mitochondria, but there also exists an alternative synthesis route for CDP-diacylglycerol that takes place in the endoplasmic reticulum. This second route may supplement this pathway. All membrane-localized enzymes are coloured dark green in the image. First, dihydroxyacetone phosphate (or glycerone phosphate) from glycolysis is used by the cytosolic enzyme glycerol-3-phosphate dehydrogenase [NAD(+)] to synthesize sn-glycerol 3-phosphate. Second, the mitochondrial outer membrane enzyme glycerol-3-phosphate acyltransferase esterifies an acyl-group to the sn-1 position of sn-glycerol 3-phosphate to form 1-acyl-sn-glycerol 3-phosphate (lysophosphatidic acid or LPA). Third, the enzyme 1-acyl-sn-glycerol-3-phosphate acyltransferase converts LPA into phosphatidic acid (PA or 1,2-diacyl-sn-glycerol 3-phosphate) by esterifying an acyl-group to the sn-2 position of the glycerol backbone. PA is then transferred to the inner mitochondrial membrane to continue cardiolipin synthesis. Fourth, magnesium-dependent phosphatidate cytidylyltransferase catalyzes the conversion of PA into CDP-diacylglycerol. Fifth, CDP-diacylglycerol--glycerol-3-phosphate 3-phosphatidyltransferase synthesizes phosphatidylglycerophosphate (PGP). Sixth, phosphatidylglycerophosphatase and protein-tyrosine phosphatase dephosphorylates PGP to form phosphatidylglycerol (PG). Last, cardiolipin synthase catalyzes the synthesis of cardiolipin by transferring a phosphatidyl group from a second CDP-diacylglycerol to PG. It requires a divalent metal cation cofactor.

## Reactions among these elements
1. Dihydroxyacetone phosphate + NADH => Glycerol 3-phosphate + NAD; catalyst: Glycerol-3-phosphate dehydrogenase [NAD(+)], cytoplasmic (GPD1)
2. Octanoyl-CoA + Glycerol 3-phosphate => Coenzyme A + LysoPA(8:0/0:0); catalyst: Glycerol-3-phosphate acyltransferase (GPAM)
3. LysoPA(8:0/0:0) + Nonadecanoyl-CoA => Coenzyme A + PA(8:0/19:0); catalyst: 1-Acyl-sn-glycerol-3-phosphate acyltransferase epsilon

## Proteins
Glycerol-3-phosphate dehydrogenase [NAD(+)], cytoplasmic (GPD1, P21695); 1-Acyl-sn-glycerol-3-phosphate acyltransferase epsilon (AGPAT5, Q9NUQ2); Phosphatidate cytidylyltransferase 2 (CDS2, O95674); CDP-diacylglycerol--glycerol-3-phosphate 3-phosphatidyltransferase, mitochondrial (PGS1, Q32NB8); Phosphatidylglycerophosphatase and protein-tyrosine phosphatase 1 (PTPMT1, Q8WUK0); Cardiolipin synthase (CRLS1, Q9UJA2); Glycerol-3-phosphate acyltransferase

## Genes in the diagram
GPAM

## Metabolites
CDP-DG(i-24:0/a-25:0); Coenzyme A; Cytidine monophosphate; Cytidine triphosphate; Dihydroxyacetone phosphate; Glycerol 3-phosphate; Hydrogen Ion; LysoPA(8:0/0:0); NAD; NADH; Nonadecanoyl-CoA; Octanoyl-CoA; PA(8:0/19:0); PG(16:0/16:0); Phosphate; Pyrophosphate; Water

## References
PMID 16678169, PMID 21173190, PMID 22409430, PMID 18238778, PMID 24549054, PMID 7772607, PMID 14702039, PMID 17974005